Cardiolipin Biosynthesis CL(15:0/i-15:0/20:0/25:0) (SMP0300968)

Organism: Mus musculus
Category: Metabolite Pathway / Metabolic

Reactions among these elements
1. Dihydroxyacetone phosphate + NADH => Glycerol 3-phosphate + NAD; catalysed by Glycerol-3-phosphate dehydrogenase [NAD(+)], cytoplasmic (Gpd1)
2. CDP-DG(15:0/15:0) + Glycerol 3-phosphate => PGP(15:0/15:0) + Cytidine monophosphate; catalysed by CDP-diacylglycerol--glycerol-3-phosphate 3-phosphatidyltransferase, mitochondrial

Proteins
Glycerol-3-phosphate dehydrogenase [NAD(+)], cytoplasmic (Gpd1, P13707); Glycerol-3-phosphate dehydrogenase [NAD(+)], cytoplasmic (Gpd1, Q5DTS5); 1-Acyl-sn-glycerol-3-phosphate acyltransferase epsilon (Agpat5, Q9D1E8); 1-acyl-sn-glycerol-3-phosphate acyltransferase epsilon (Agpat5, Q8CGN6); Phosphatidate cytidylyltransferase 2 (Cds2, Q99L43); Phosphatidate cytidylyltransferase 2 (Cds2, Q6NSU1); CDP-diacylglycerol--glycerol-3-phosphate 3-phosphatidyltransferase, mitochondrial (Pgs1, Q8BHF7); CDP-diacylglycerol--glycerol-3-phosphate 3-phosphatidyltransferase, mitochondrial (Pgs1, Q8R4R7); Phosphatidylglycerophosphatase and protein-tyrosine phosphatase 1 (Ptpmt1, Q66GT5); Phosphatidylglycerophosphatase and protein-tyrosine phosphatase 1 (Ptpmt1, Q9D622); Glycerol-3-phosphate acyltransferase; Cardiolipin synthase

Genes in the diagram
Gpam, Crls1

Metabolites
CDP-DG(15:0/15:0); Coenzyme A; Cytidine monophosphate; Cytidine triphosphate; Dihydroxyacetone phosphate; Glycerol 3-phosphate; Hydrogen Ion; LysoPA(15:0/0:0); NAD; NADH; Oleoyl-CoA; PA(15:0/15:0); PG(16:0/16:0); PGP(15:0/15:0); Phosphate; Pyrophosphate; Tetradecanoyl-CoA ; Water

Description
Cardiolipin (CL) is an important component of the inner mitochondrial membrane where it constitutes about 20% of the total lipid composition. It is essential for the optimal function of numerous enzymes that are involved in mitochondrial energy metabolism (Wikipedia). Cardiolipin biosynthesis occurs mainly in the mitochondria, but there also exists an alternative synthesis route for CDP-diacylglycerol that takes place in the endoplasmic reticulum. This second route may supplement this pathway. All membrane-localized enzymes are coloured dark green in the image. First, dihydroxyacetone phosphate (or glycerone phosphate) from glycolysis is used by the cytosolic enzyme glycerol-3-phosphate dehydrogenase [NAD(+)] to synthesize sn-glycerol 3-phosphate. Second, the mitochondrial outer membrane enzyme glycerol-3-phosphate acyltransferase esterifies an acyl-group to the sn-1 position of sn-glycerol 3-phosphate to form 1-acyl-sn-glycerol 3-phosphate (lysophosphatidic acid or LPA). Third, the enzyme 1-acyl-sn-glycerol-3-phosphate acyltransferase converts LPA into phosphatidic acid (PA or 1,2-diacyl-sn-glycerol 3-phosphate) by esterifying an acyl-group to the sn-2 position of the glycerol backbone. PA is then transferred to the inner mitochondrial membrane to continue cardiolipin synthesis. Fourth, magnesium-dependent phosphatidate cytidylyltransferase catalyzes the conversion of PA into CDP-diacylglycerol. Fifth, CDP-diacylglycerol--glycerol-3-phosphate 3-phosphatidyltransferase synthesizes phosphatidylglycerophosphate (PGP). Sixth, phosphatidylglycerophosphatase and protein-tyrosine phosphatase dephosphorylates PGP to form phosphatidylglycerol (PG). Last, cardiolipin synthase catalyzes the synthesis of cardiolipin by transferring a phosphatidyl group from a second CDP-diacylglycerol to PG. It requires a divalent metal cation cofactor.

References
PMID 3027100, PMID 3755721, PMID 3015943, PMID 1721057, PMID 16682971, PMID 16141072